One subsystem of Model Exported from COBRA Toolbox (emilpaulitz/PCM), a genome-scale metabolic model of Arabidopsis thaliana: 4 reactions and 1 gene.

1. heat Inducible Lipase, EC 3.1.1.-
   H2O, water [chloroplast] + [GL0501] MGDG(18:3(9Z,12Z,15Z)/16:2(7Z,10Z)), prokaryotic [chloroplastMembrane] + 0.0152567 prot_Q9SIN9 [chloroplast] -> H+, proton [chloroplast] + [FA0101] FA 18:3(9Z,12Z,15Z) [chloroplastMembrane] + [GL0401] MGMG(0:0/16:2(7Z,10Z)) [chloroplast]
   Genes: AT2G31690 [At2g31690]

2. heat Inducible Lipase, EC 3.1.1.-
   H2O, water [chloroplast] + [GL0501] MGDG(18:3(9Z,12Z,15Z)/16:3(7Z,10Z,13Z)), prokaryotic [chloroplastMembrane] + 0.0152567 prot_Q9SIN9 [chloroplast] -> H+, proton [chloroplast] + [FA0101] FA 18:3(9Z,12Z,15Z) [chloroplastMembrane] + [GL0401] MGMG(0:0/16:3(7Z,10Z,13Z)) [chloroplast]
   Genes: AT2G31690 [At2g31690]

3. heat Inducible Lipase, EC 3.1.1.-
   H2O, water [chloroplast] + [GL0501] MGDG(18:2(9Z,12Z)_18:3(9Z,12Z,15Z)) [chloroplastMembrane] + 0.0152567 prot_Q9SIN9 [chloroplast] -> H+, proton [chloroplast] + [FA0101] FA 18:3(9Z,12Z,15Z) [chloroplastMembrane] + [GL0401] MGMG(0:0/18:2(9Z,12Z)) [chloroplast]
   Genes: AT2G31690 [At2g31690]

4. heat Inducible Lipase, EC 3.1.1.-
   H2O, water [chloroplast] + [GL0501] MGDG(18:3(9Z,12Z,15Z)/18:3(9Z,12Z,15Z)) [chloroplastMembrane] + 0.0152567 prot_Q9SIN9 [chloroplast] -> H+, proton [chloroplast] + [FA0101] FA 18:3(9Z,12Z,15Z) [chloroplastMembrane] + [GL0401] MGMG(0:0/18:3(9Z,12Z,15Z)) [chloroplast]
   Genes: AT2G31690 [At2g31690]

Subsystem: lipid remodeling, heat shock stress